Glycolysis / Gluconeogenesis in Lactobacillus iners
Subsystem of Lactobacillus iners LEAF 2052A-d (Tjmoutinho/Lactobacillus), a genome-scale metabolic model of Lactobacillus iners. It holds 13 reactions and 16 genes.
The model file names no subsystems; reactions are grouped by the subsystem or pathway that their identifiers have in BiGG, VMH, KEGG or MetaCyc, so a group may be only a fragment of its pathway.

- Oxaloacetate + ITP <=> CO2 + Phosphoenolpyruvate + IDP in the cytosol. ITP:oxaloacetate carboxy-lyase (adding ITP; phosphoenolpyruvate-forming) (EC 4.1.1.32), encoded by 879302_._3_._peg_._1066.
- ATP + Pyruvate <=> ADP + Phosphoenolpyruvate + H+ in the cytosol. ATP:pyruvate 2-O-phosphotransferase (EC 2.7.1.40), encoded by 879302_._3_._peg_._726.
- 2-Phospho-D-glycerate <=> H2O + Phosphoenolpyruvate in the cytosol. 2-phospho-D-glycerate hydro-lyase (phosphoenolpyruvate-forming) (EC 4.2.1.11), encoded by 879302_._3_._peg_._1144 or 879302_._3_._peg_._978.
- NAD + Phosphate + Glyceraldehyde3-phosphate <=> NADH + H+ + 1,3-Bisphospho-D-glycerate in the cytosol. D-Glyceraldehyde-3-phosphate:NAD+ oxidoreductase(phosphorylating) (EC 1.2.1.12, 1.2.1.59), encoded by 879302_._3_._peg_._1141.
- ATP + 3-Phosphoglycerate <=> ADP + 1,3-Bisphospho-D-glycerate in the cytosol. ATP:3-phospho-D-glycerate 1-phosphotransferase (EC 2.7.2.3), encoded by 879302_._3_._peg_._1142.
- Oxaloacetate + GTP => CO2 + GDP + Phosphoenolpyruvate in the cytosol. GTP:oxaloacetate carboxy-lyase (adding GTP;phosphoenolpyruvate-forming) (EC 4.1.1.32), encoded by 879302_._3_._peg_._1066.
- NAD + L-Lactate <=> NADH + Pyruvate + H+ in the cytosol. (S)-Lactate:NAD+ oxidoreductase (EC 1.1.1.27), encoded by (879302_._3_._peg_._1082 or 879302_._3_._peg_._232) or (879302_._3_._peg_._1082 or 879302_._3_._peg_._232).
- Glyceraldehyde3-phosphate <=> Glycerone-phosphate in the cytosol. D-glyceraldehyde-3-phosphate aldose-ketose-isomerase (EC 5.3.1.1), encoded by 879302_._3_._peg_._1143.
- 2-Phospho-D-glycerate <=> 3-Phosphoglycerate in the cytosol. 2-Phospho-D-glycerate 2,3-phosphomutase (EC 5.4.2.1, 5.4.2.11, 5.4.2.12), encoded by 879302_._3_._peg_._169 or 879302_._3_._peg_._281 or 879302_._3_._peg_._670.
- NAD + Ethanol <=> NADH + H+ + Acetaldehyde in the cytosol. Ethanol:NAD+ oxidoreductase (EC 1.1.1.1, 1.1.1.71), encoded by 879302_._3_._peg_._461 or 879302_._3_._peg_._461.
- Glucose-1-phosphate <=> D-glucose-6-phosphate in the cytosol. alpha-D-Glucose 1-phosphate 1,6-phosphomutase (EC 5.4.2.2, 5.4.2.5), encoded by 879302_._3_._peg_._1131 or 879302_._3_._peg_._254.
- D-glucose-6-phosphate <=> beta-D-Glucose 6-phosphate in the cytosol. alpha-D-Glucose 6-phosphate ketol-isomerase (EC 5.1.3.15, 5.3.1.9), encoded by 879302_._3_._peg_._645.
- beta-D-Glucose 6-phosphate <=> D-fructose-6-phosphate in the cytosol. beta-D-Glucose 6-phosphate ketol-isomerase (EC 5.3.1.9), encoded by 879302_._3_._peg_._645.